One subsystem of 242619.8 (emmamglass/PATHGENN), a genome-scale metabolic model of Porphyromonas gingivalis W83: 15 reactions and 14 genes.
The model file names no subsystems; reactions are grouped by the subsystem or pathway that their identifiers have in BiGG, VMH, KEGG or MetaCyc, so a group may be only a fragment of its pathway.
The model names genes by KEGG entries, such as fnf:BSQ88_09570. These are probably homologs, not this organism's own genes.

reaction | equation | compartment | EC | gene rule | PMID
Gtp 8,9-Hydrolase | GTP + H2O → Formamidopyrimidine nucleoside triphosphate + H+ | cytosol | 3.5.4.16 | fnf:BSQ88_09570 or pgi:PG_0625 or wsu:WS2117 | -
Formamidopyrimidine Nucleoside Triphosphate Amidohydrolase | H2O + Formamidopyrimidine nucleoside triphosphate ⇌ 2,5-Diaminopyrimidine nucleoside triphosphate + Formate + H+ | cytosol | 3.5.4.16 | fnf:BSQ88_09570 or pgi:PG_0625 or wsu:WS2117 | -
2,5-Diaminopyrimidine Nucleoside Triphosphate Mutase | 2,5-Diaminopyrimidine nucleoside triphosphate ⇌ 2,5-Diamino-6-(5'-triphosphoryl-3',4'-trihydroxy-2'-oxopentyl)- amino-4-oxopyrimidine | cytosol | 3.5.4.16 | fnf:BSQ88_09570 or pgi:PG_0625 or wsu:WS2117 | -
2-Amino-4-Hydroxy-6-(Erythro-1,2,3-Trihydroxypropyl) Dihydropteridine Triphosphate Hydrolase | 2,5-Diamino-6-(5'-triphosphoryl-3',4'-trihydroxy-2'-oxopentyl)- amino-4-oxopyrimidine → H2O + 7,8-Dihydroneopterin 3'-triphosphate | cytosol | 3.5.4.16 | fnf:BSQ88_09570 or pgi:PG_0625 or wsu:WS2117 | -
2-Amino-4-Hydroxy-6-(Erythro-1,2,3-Trihydroxypropyl) Dihydropteridine Triphosphate Lyase | 7,8-Dihydroneopterin 3'-triphosphate ⇌ Triphosphate + 6-Pyruvoyltetrahydropterin | cytosol | 4.2.3.12 | pgi:PG_1056 | -
7,8-Dihydroneopterin 3'-Triphosphate Acetaldehyde-Lyase (6-Carboxy-5,6,7,8-Tetrahydropterin And Triphosphate-Forming) | H2O + 7,8-Dihydroneopterin 3'-triphosphate ⇌ 2-amino-4-oxo-3,4,5,6,7,8-hexahydropteridine-6-carboxylate + Acetaldehyde + H+ + Triphosphate | cytosol | 4.1.2.50 | pgi:PG_1056 | -
2-Amino-4-Hydroxy-6-(Erythro-1,2,3-Trihydroxypropyl) Dihydropteridine Triphosphate Phosphohydrolase (Alkaline Optimum) | 3 H2O + 7,8-Dihydroneopterin 3'-triphosphate → 3 Phosphate + 2 H+ + Dihydroneopterin | cytosol | 3.1.3.1 | llm:llmg_1854 or pgi:PG_0890 | -
Dihydroneopterin Aldolase | Dihydroneopterin ⇌ Glycolaldehyde + 6-hydroxymethyl dihydropterin | cytosol | 4.1.2.25 | pgi:PG_2091 | -
2-Amino-4-hydroxy-6-hydroxymethyl-7,8-dihydropteridine:4- | 6-hydroxymethyl dihydropterin + ABEE ⇌ H2O + Dihydropteroate | cytosol | 2.5.1.15 | pgi:PG_1589 | -
7,8-dihydrofolate synthetase | ATP + L-Glutamate + Dihydropteroate → Dihydrofolate + ADP + Phosphate + H+ | cytosol | 6.3.2.12, 6.3.2.17 | pgi:PG_0463 | -
2-amino-4-hydroxy-6-hydroxymethyldihydropteridine diphosphokinase | ATP + 6-hydroxymethyl dihydropterin ⇌ AMP + 2 H+ + 2-Amino-4-hydroxy-6-hydroxymethyl-7-8-dihydropteridinediphosphate | cytosol | 2.7.6.3 | pah:Poras_0931 or pgt:PGTDC60_0757 | -
(2-amino-4-hydroxy-7,8-dihydropteridin-6-yl)methyl-diphosphate:4-aminobenzoate 2-amino-4-hydroxydihydropteridine-6-methenyltransferase | ABEE + 2-Amino-4-hydroxy-6-hydroxymethyl-7-8-dihydropteridinediphosphate → PPi + Dihydropteroate | cytosol | 2.5.1.15 | pgi:PG_1589 | -
7-carboxy-7-carbaguanine:ammonia ligase (ADP-forming) | 2-amino-4-oxo-4,7-dihydro-3H-pyrrolo[2,3-d]pyrimidine-5-carboxylate + ATP + NH3 → 7-Cyano-7-deazaguanine + H2O + ADP + Phosphate + H+ | cytosol | 6.3.4.20 | pgi:PG_1310 | -
Aminodeoxychorismate Synthase | L-Glutamine + Chorismate ⇌ L-Glutamate + ADC | cytosol | 2.6.1.85 | pgn:PGN_1332 | -
Aminodeoxychorismate Lyase | ADC → Pyruvate + H+ + ABEE | cytosol | 4.1.3.38 | pgn:PGN_1333 | -

Subsystem: Folate biosynthesis